Lactobacillus paracasei subsp. tolerans Lpl7 (Tjmoutinho/Lactobacillus): Glycerolipid metabolism
Organism: Lacticaseibacillus paracasei subsp. tolerans Lpl7
3 reactions and 6 genes.
The model file names no subsystems; reactions are grouped by the subsystem or pathway that their identifiers have in BiGG, VMH, KEGG or MetaCyc, so a group may be only a fragment of its pathway.

- NAD + Glycerol ⇌ NADH + H+ + Glycerone in the cytosol. glycerol:NAD+ 2-oxidoreductase (EC 1.1.1.6), encoded by (1256230_._3_._peg_._2470 or 1256230_._3_._peg_._2672) or (1256230_._3_._peg_._2470 or 1256230_._3_._peg_._2672).
- ATP + Glycerol ⇌ ADP + H+ + Glycerol-3-phosphate in the cytosol. ATP:glycerol 3-phosphotransferase (EC 2.7.1.30), encoded by 1256230_._3_._peg_._1733 or 1256230_._3_._peg_._1892.
- NAD + Glycerol ⇌ NADH + H+ + D-Glyceraldehyde in the cytosol. Glycerol:NAD+ oxidoreductase (EC 1.1.1.-, 1.1.1.1, 1.1.1.21), encoded by 1256230_._3_._peg_._1342 or 1256230_._3_._peg_._1544.